Threonine and Lysine Metabolism in an organism or community that the file does not name
Subsystem of iECDH10B_1368 (pascalaldo/bigg_models_data), a genome-scale metabolic model of an organism or community that the file does not name. It holds 17 reactions and 17 genes.
The model file names no subsystems; reactions are grouped by the subsystem or pathway that their identifiers have in BiGG, VMH, KEGG or MetaCyc, so a group may be only a fragment of its pathway.

- L-Aspartate + ATP <-> 4-Phospho-L-aspartate + ADP in the cytosol. aspartate kinase (EC 2.7.2.4), encoded by ECDH10B_0002 or ECDH10B_4129 or ECDH10B_4213.
- L-Aspartate 4-semialdehyde + NADP+ + Phosphate <-> 4-Phospho-L-aspartate + H+ + NADPH in the cytosol. aspartate-semialdehyde dehydrogenase (EC 1.2.1.11), encoded by ECDH10B_3607.
- L-Allo-threonine + NADP+ <-> L-2-Amino-3-oxobutanoate + H+ + NADPH in the cytosol. L-allo-threonine dehydrogenase (EC 1.1.1.381), encoded by ECDH10B_1670.
- L-2-Amino-3-oxobutanoate + H+ -> Aminoacetone + CO2 in the cytosol. L-2-amino-3-oxobutanoate decarboxylation (spontaneous) (EC 1.1.1.381), spontaneous (no gene).
- Aminoacetone + H+ + NADH <-> 1-Aminopropan-2-ol + NAD+ in the cytosol. aminopropanol dehydrogenase reversible (EC 1.1.1.75, 2.3.1.37), encoded by ECDH10B_4134.
- L-Homoserine + NADP+ <-> L-Aspartate 4-semialdehyde + H+ + NADPH in the cytosol. homoserine dehydrogenase (NADPH) (EC 1.1.1.3), encoded by ECDH10B_4129 or ECDH10B_0002.
- L-Aspartate 4-semialdehyde + Pyruvate -> 2,3-Dihydrodipicolinate + 2 H2O + H+ in the cytosol. dihydrodipicolinate synthase, encoded by ECDH10B_2644.
- 2,3-Dihydrodipicolinate + H+ + NADPH -> NADP+ + 2,3,4,5-Tetrahydrodipicolinate in the cytosol. dihydrodipicolinate reductase (NADPH) (EC 1.3.1.26), encoded by ECDH10B_0032.
- H2O + Succinyl-CoA + 2,3,4,5-Tetrahydrodipicolinate -> CoA + N-Succinyl-2-L-amino-6-oxoheptanedioate in the cytosol. tetrahydrodipicolinate succinylase (EC 2.3.1.117), encoded by ECDH10B_0145.
- 2-Oxoglutarate + N-Succinyl-LL-2,6-diaminoheptanedioate <-> L-Glutamate + N-Succinyl-2-L-amino-6-oxoheptanedioate in the cytosol. succinyldiaminopimelate transaminase (EC 2.6.1.17), encoded by ECDH10B_3535.
- ATP + L-Homoserine -> ADP + H+ + O-Phospho-L-homoserine in the cytosol. homoserine kinase (EC 2.7.1.39), encoded by ECDH10B_0003.
- H2O + O-Phospho-L-homoserine -> Phosphate + L-Threonine in the cytosol. threonine synthase (EC 4.2.3.1), encoded by ECDH10B_0004.
- H2O + L-Threonine O-3-phosphate -> Phosphate + L-Threonine in the periplasm. phospho-L-threonine phosphatase (periplasmic) (EC 3.1.3), encoded by ECDH10B_4244.
- H2O + N-Succinyl-LL-2,6-diaminoheptanedioate -> LL-2,6-Diaminoheptanedioate + Succinate in the cytosol. succinyl-diaminopimelate desuccinylase (EC 3.5.1.18), encoded by ECDH10B_2637.
- LL-2,6-Diaminoheptanedioate <-> meso-2,6-Diaminoheptanedioate in the cytosol. diaminopimelate epimerase (EC 5.1.1.7), encoded by ECDH10B_4001.
- meso-2,6-Diaminoheptanedioate + H+ -> CO2 + L-Lysine in the cytosol. diaminopimelate decarboxylase (EC 4.1.1.20), encoded by ECDH10B_3010.
- H+ + L-Lysine -> 1,5-Diaminopentane + CO2 in the cytosol. lysine decarboxylase (EC 4.1.1.18), encoded by ECDH10B_0166.

Genes: ECDH10B_4134, ECDH10B_3607, ECDH10B_0002, ECDH10B_4129, ECDH10B_4213, ECDH10B_1670, ECDH10B_3010, ECDH10B_4001, ECDH10B_0032, ECDH10B_2644, ECDH10B_0003, ECDH10B_0166, ECDH10B_4244, ECDH10B_2637, ECDH10B_3535, ECDH10B_0145, ECDH10B_0004